S22_minglc_871_04-11-2021 (andreas-wagner-uzh/community-assembly-2022): Alanine, aspartate and glutamate metabolism
Organism: an organism or community that the file does not name
5 reactions.
The model file names no subsystems; reactions are grouped by the subsystem or pathway that their identifiers have in BiGG, VMH, KEGG or MetaCyc, so a group may be only a fragment of its pathway.

1. L-Alanine:2-oxo-acid aminotransferase (R00400)
   Oxaloacetate + L-Alanine <-> Pyruvate + L-Aspartate  (cytosol)

2. L-Aspartate ammonia-lyase (R00490)
   L-Aspartate -> NH3 + fum  (cytosol)

3. N-Acetyl-L-aspartate amidohydrolase (R00488)
   H2O + N-Acetyl-L-aspartate -> Acetate + L-Aspartate  (cytosol)

4. N-Carbamoyl-L-aspartate amidohydrolase (R00484)
   H2O + cbasp -> CO2 + NH3 + L-Aspartate  (cytosol)

5. L-Asparagine amidohydrolase (R00485)
   H2O + L-Asparagine -> NH3 + L-Aspartate  (cytosol)